Ltho_harm (saranicolesousa/S4WC): Glycolysis / Gluconeogenesis
Organism: an organism or community that the file does not name
22 reactions and 24 genes.
The model file names no subsystems; reactions are grouped by the subsystem or pathway that their identifiers have in BiGG, VMH, KEGG or MetaCyc, so a group may be only a fragment of its pathway.

reaction | equation | compartment | EC | gene rule | PMID
UF00503_C: Acetaldehyde:NADP+ oxidoreductase(1.2.1.4|1.2.1.5|1.2.1.-) | acetaldehyde + H2O + NADP(3-) -> acetate + 2 H+ + NADPH(4-) | cytosol | 1.2.1.4, 1.2.1.5, 1.2.1.- | XP_002554007.1 or XP_002552753.1 or XP_002551665.1 or XP_002552921.1 | -
UF02268_C: Acetate:CoA ligase (AMP-forming) (6.2.1.1) | acetate + ATP(4-) + coenzyme A(4-) -> acetyl-CoA(4-) + AMP(2-) + diphosphate(3-) | cytosol | 6.2.1.1 | XP_002555520.1 | -
UF00503_M: Acetaldehyde:NADP+ oxidoreductase(1.2.1.4|1.2.1.5|1.2.1.-) | acetaldehyde + H2O + NADP(3-) -> acetate + 2 H+ + NADPH(4-) | mitochondrion | 1.2.1.4, 1.2.1.5, 1.2.1.- | XP_002554007.1 or XP_002552753.1 or XP_002551665.1 or XP_002552921.1 | -
UF00022_C: ethanol:NAD+ oxidoreductase (1.1.1.1|1.1.1.71) | acetaldehyde + H+ + NADH(2-) <-> ethanol + NAD(1-) | cytosol | 1.1.1.1, 1.1.1.71 | XP_002555932.1 or XP_002552965.1 | -
UF00103_C: (S)-Lactate:NAD+ oxidoreductase (1.1.1.27) | (S)-lactate + NAD(1-) <-> H+ + NADH(2-) + pyruvate | cytosol | 1.1.1.27 | XP_002555877.1 or XP_002552743.1 or XP_002555876.1 | -
UF00470_C: D-glyceraldehyde-3-phosphate:NAD+ oxidoreductase (phosphorylating) (1.2.1.12|1.2.1.59) | D-glyceraldehyde 3-phosphate(2-) + NAD(1-) + phosphate -> 3-phosphonato-D-glyceroyl phosphate(4-) + H+ + NADH(2-) | cytosol | 1.2.1.12, 1.2.1.59 | XP_002554007.1 or XP_002551665.1 or XP_002552921.1 or XP_002552753.1 | -
UF01405_C: ATP:3-phospho-D-glycerate 1-phosphotransferase (2.7.2.3) | 3-phosphonato-D-glyceroyl phosphate(4-) + ADP(3-) <-> 3-phosphonato-D-glycerate(3-) + ATP(4-) | cytosol | 2.7.2.3 | XP_002556449.1 | -
UF02225_C: D-phosphoglycerate 2.3-phosphomutase (5.4.2.11|5.4.2.12) | 3-phosphonato-D-glycerate(3-) <-> 2-phosphonato-D-glycerate(3-) | cytosol | 5.4.2.11, 5.4.2.12 | XP_002553269.1 | -
UF01968_C: 2-phospho-D-glycerate hydro-lyase (phosphoenolpyruvate-forming) (4.2.1.11) | 2-phosphonato-D-glycerate(3-) <-> H2O + phosphonatoenolpyruvate | cytosol | 4.2.1.11 | XP_002552158.1 | -
UF01344_C: ATP:pyruvate 2-O-phosphotransferase (2.7.1.40) | ADP(3-) + H+ + phosphonatoenolpyruvate -> ATP(4-) + pyruvate | cytosol | 2.7.1.40 | XP_002552789.1 | -
UF01272_C: ATP:D-glucose 6-phosphotransferase (2.7.1.1|2.7.1.2) | ATP(4-) + alpha-D-glucose -> ADP(3-) + alpha-D-glucose 6-phosphate(2-) + H+ | cytosol | 2.7.1.1, 2.7.1.2 | XP_002554259.1 or XP_002555058.1 | -
UF02172_C: D-Glucose 6-phosphate ketol-isomerase (5.3.1.9) | alpha-D-glucose 6-phosphate(2-) <-> beta-D-fructofuranose 6-phosphate(2-) | cytosol | 5.3.1.9 | XP_002554028.1 | -
UF01284_C: ATP:D-fructose-6-phosphate 1-phosphotransferase (2.7.1.11) | ATP(4-) + beta-D-fructofuranose 6-phosphate(2-) -> ADP(3-) + beta-D-fructofuranose 1,6-bisphosphate(4-) + H+ | cytosol | 2.7.1.11 | XP_002551986.1 or XP_002551714.1 | -
UF01618_C: D-Fructose 1.6-bisphosphate 1-phosphohydrolase (3.1.3.11) | beta-D-fructofuranose 1,6-bisphosphate(4-) + H2O -> beta-D-fructofuranose 6-phosphate(2-) + phosphate | cytosol | 3.1.3.11 | XP_002553310.1 | -
UF01924_C: D-fructose-1.6-bisphosphate D-glyceraldehyde-3-phosphate-lyase (glycerone-phosphate-forming) (4.1.2.13) | beta-D-fructofuranose 1,6-bisphosphate(4-) <-> glycerone phosphate + D-glyceraldehyde 3-phosphate(2-) | cytosol | 4.1.2.13 | XP_002553069.1 | -
UF02164_C: D-glyceraldehyde-3-phosphate aldose-ketose-isomerase (5.3.1.1) | glycerone phosphate <-> D-glyceraldehyde 3-phosphate(2-) | cytosol | 5.3.1.1 | XP_002552447.1 | -
UF02226_C: D-Glucose 1-phosphate 1.6-phosphomutase (5.4.2.2|5.4.2.5) | alpha-D-glucose 6-phosphate(2-) <-> alpha-D-glucose 1-phosphate(2-) | cytosol | 5.4.2.2, 5.4.2.5 | XP_002552394.1 | -
UF01906_C: ATP:oxaloacetate carboxy-lyase (transphosphorylating phosphoenolpyruvate-forming) (4.1.1.49) | ATP(4-) + oxaloacetate(2-) -> ADP(3-) + CO2 + phosphonatoenolpyruvate | cytosol | 4.1.1.49 | XP_002553527.1 | -
UF02297_C: short-chain-fatty-acid---CoA ligase | ATP(4-) + coenzyme A(4-) + pentanoate -> AMP(2-) + diphosphate(3-) + pentanoyl-CoA(4-) | cytosol | 6.2.1.1 | XP_002555520.1 | -
UF00495_C: Acetaldehyde:NAD+ oxidoreductase (1.2.1.3|1.2.1.5) | acetaldehyde + H2O + NAD(1-) -> acetate + 2 H+ + NADH(2-) | cytosol | 1.2.1.3, 1.2.1.5 | XP_002554007.1 or XP_002552753.1 or XP_002551665.1 or XP_002552921.1 | -
UF00022_M: ethanol:NAD+ oxidoreductase (1.1.1.1|1.1.1.71) | acetaldehyde + H+ + NADH(2-) <-> ethanol + NAD(1-) | mitochondrion | 1.1.1.1, 1.1.1.71 | XP_002555932.1 or XP_002552965.1 | -
UF00495_M: Acetaldehyde:NAD+ oxidoreductase (1.2.1.3|1.2.1.5) | acetaldehyde + H2O + NAD(1-) -> acetate + 2 H+ + NADH(2-) | mitochondrion | 1.2.1.3, 1.2.1.5 | XP_002554007.1 or XP_002552753.1 or XP_002551665.1 or XP_002552921.1 | -